# Biosynthesis of nucleotide sugars - Lachnospiraceae bacterium KM106-2
KEGG pathway lbx01250
Organism: Lachnospiraceae bacterium KM106-2 (Prokaryotes > Bacteria > Clostridia > unclassified Lachnospiraceae)
Projected from a reference pathway through KEGG orthologs, so not all of it need apply to this organism.
Class: Pathway map

## UDP-MurNAc biosynthesis, Fru-6P => UDP-MurNAc (module M00995, complete in this genome)
(1) D-Fructose 6-phosphate => D-Glucosamine 6-phosphate. L-Glutamine + D-Fructose 6-phosphate <=> L-Glutamate + D-Glucosamine 6-phosphate (R00768, EC 2.6.1.16). Catalysed by glutamine---fructose-6-phosphate transaminase (isomerizing): lbkm_2017.
(2) D-Glucosamine 6-phosphate => alpha-D-Glucosamine 1-phosphate. alpha-D-Glucosamine 1-phosphate <=> D-Glucosamine 6-phosphate (R02060, EC 5.4.2.10). Catalysed by phosphoglucosamine mutase: lbkm_3032.
(3) alpha-D-Glucosamine 1-phosphate => N-Acetyl-alpha-D-glucosamine 1-phosphate. Acetyl-CoA + alpha-D-Glucosamine 1-phosphate <=> CoA + N-Acetyl-alpha-D-glucosamine 1-phosphate (R05332, EC 2.3.1.157). Catalysed by bifunctional UDP-N-acetylglucosamine pyrophosphorylase / glucosamine-1-phosphate N-acetyltransferase: lbkm_2732.
(4) N-Acetyl-alpha-D-glucosamine 1-phosphate => UDP-N-acetyl-alpha-D-glucosamine. UTP + N-Acetyl-alpha-D-glucosamine 1-phosphate <=> Diphosphate + UDP-N-acetyl-alpha-D-glucosamine (R00416, EC 2.7.7.23). Catalysed by bifunctional UDP-N-acetylglucosamine pyrophosphorylase / glucosamine-1-phosphate N-acetyltransferase: lbkm_2732.
(5) UDP-N-acetyl-alpha-D-glucosamine => UDP-N-acetyl-3-(1-carboxyvinyl)-D-glucosamine. Phosphoenolpyruvate + UDP-N-acetyl-alpha-D-glucosamine <=> UDP-N-acetyl-3-(1-carboxyvinyl)-D-glucosamine + Orthophosphate (R00660, EC 2.5.1.7). Catalysed by UDP-N-acetylglucosamine 1-carboxyvinyltransferase: lbkm_1693, lbkm_3392.
(6) UDP-N-acetyl-3-(1-carboxyvinyl)-D-glucosamine => UDP-N-acetylmuramate. UDP-N-acetylmuramate + NAD+ <=> UDP-N-acetyl-3-(1-carboxyvinyl)-D-glucosamine + NADH + H+ (R03191, EC 1.3.1.98). Catalysed by UDP-N-acetylmuramate dehydrogenase: lbkm_3717. Alternatively: UDP-N-acetylmuramate + NADP+ <=> UDP-N-acetyl-3-(1-carboxyvinyl)-D-glucosamine + NADPH + H+ (R03192, EC 1.3.1.98). Catalysed by UDP-N-acetylmuramate dehydrogenase: lbkm_3717.

## dTDP-L-Rha biosynthesis, Glc-1P => dTDP-L-Rha (module M00793, complete in this genome)
(1) D-Glucose 1-phosphate => dTDP-glucose. dTTP + D-Glucose 1-phosphate <=> Diphosphate + dTDP-glucose (R02328, EC 2.7.7.24). Catalysed by glucose-1-phosphate thymidylyltransferase: lbkm_2957.
(2) dTDP-glucose => dTDP-4-oxo-6-deoxy-D-glucose. dTDP-glucose <=> dTDP-4-oxo-6-deoxy-D-glucose + H2O (R06513, EC 4.2.1.46). Catalysed by dTDP-glucose 4,6-dehydratase: lbkm_2955.
(3) dTDP-4-oxo-6-deoxy-D-glucose <=> dTDP-4-dehydro-beta-L-rhamnose (R06514, EC 5.1.3.13). Catalysed by dTDP-4-dehydrorhamnose 3,5-epimerase: lbkm_2956.
(4) dTDP-4-dehydro-beta-L-rhamnose => dTDP-L-rhamnose. dTDP-L-rhamnose + NADP+ <=> dTDP-4-dehydro-beta-L-rhamnose + NADPH + H+ (R02777, EC 1.1.1.133). Catalysed by dTDP-4-dehydrorhamnose reductase: lbkm_2954, lbkm_3347.

## UDP-Gal biosynthesis, Gal => UDP-Gal (module M00554, complete in this genome)
(1) alpha-D-Galactose => alpha-D-Galactose 1-phosphate. ATP + alpha-D-Galactose <=> ADP + alpha-D-Galactose 1-phosphate (R01092, EC 2.7.1.6). Catalysed by galactokinase: lbkm_0548.
(2) alpha-D-Galactose 1-phosphate => UDP-alpha-D-galactose. UDP-glucose + alpha-D-Galactose 1-phosphate <=> D-Glucose 1-phosphate + UDP-alpha-D-galactose (R00955, EC 2.7.7.12). Catalysed by UDPglucose--hexose-1-phosphate uridylyltransferase: lbkm_3292.

## UDP-GlcA/GalA biosynthesis, UDP-Glc => UDP-GlcA => UDP-GalA (module M00999, complete in this genome)
(1) UDP-glucose => UDP-glucuronate. UDP-glucose + H2O + 2 NAD+ <=> UDP-glucuronate + 2 NADH + 2 H+ (R00286, EC 1.1.1.22). Catalysed by UDPglucose 6-dehydrogenase: lbkm_1607.
(2) UDP-glucuronate <=> UDP-D-galacturonate (R01385, EC 5.1.3.6). Catalysed by UDP-glucuronate 4-epimerase: lbkm_1606.

## UDP-Galf biosynthesis, UDP-Glc => UDP-Galf (module M01004, complete in this genome)
(1) UDP-glucose <=> UDP-alpha-D-galactose (R00291, EC 5.1.3.2). Catalysed by UDP-glucose 4-epimerase: lbkm_0549, lbkm_2944.
(2) UDP-alpha-D-galactose <=> UDP-alpha-D-galactofuranose (R00505, EC 5.4.99.9). Catalysed by UDP-galactopyranose mutase: lbkm_3490.

## UDP-Glc biosynthesis, Glc => UDP-Glc (module M00549, partly present)
(1) alpha-D-Glucose => alpha-D-Glucose 6-phosphate. ATP + alpha-D-Glucose <=> ADP + alpha-D-Glucose 6-phosphate (R01786, EC 2.7.1.2). Catalysed by glucokinase: lbkm_3716.
(2) alpha-D-Glucose 6-phosphate => D-Glucose 1-phosphate. D-Glucose 1-phosphate <=> alpha-D-Glucose 6-phosphate (R00959, EC 5.4.2.2). Catalysed by phosphoglucomutase: lbkm_3168.
(3) D-Glucose 1-phosphate => UDP-glucose. Reaction R00289. No gene is listed for this step.

## CMP-Neu5Ac biosynthesis, bacteria, UDP-GlcNAc => CMP-Neu5Ac (module M00922, partly present)
(1) UDP-N-acetyl-alpha-D-glucosamine => N-Acetyl-D-mannosamine. UDP-N-acetyl-alpha-D-glucosamine + H2O <=> N-Acetyl-D-mannosamine + UDP (R00414, EC 3.2.1.183). Catalysed by UDP-N-acetylglucosamine 2-epimerase (hydrolysing): lbkm_3703.
(2) N-Acetyl-D-mannosamine => N-Acetylneuraminate. N-Acetylneuraminate + Orthophosphate <=> N-Acetyl-D-mannosamine + Phosphoenolpyruvate + H2O (R01804, EC 2.5.1.56). Catalysed by N-acetylneuraminate synthase: lbkm_3704.
(3) N-Acetylneuraminate <=> CMP-N-acetylneuraminate. Reaction R01117. No gene is listed for this step.

## Further reactions
5-N-Acetyl-7-N-(D-alanyl)-legionaminic acid => CMP-5-N-acetyl-7-N-(D-alanyl)-legionaminic acid. 5-N-Acetyl-7-N-(D-alanyl)-legionaminic acid + CTP <=> CMP-5-N-acetyl-7-N-(D-alanyl)-legionaminic acid + Diphosphate (R12562, EC 2.7.7.-). Catalysed by 5-N-acetyl-7-N-(D-alanyl)-legionaminic acid cytidylyltransferase: lbkm_3702.
N-Acetyl-D-mannosamine 6-phosphate => N-Acetylneuraminate 9-phosphate. N-Acetylneuraminate 9-phosphate + Orthophosphate <=> N-Acetyl-D-mannosamine 6-phosphate + Phosphoenolpyruvate + H2O (R04435, EC 2.5.1.56). Catalysed by N-acetylneuraminate synthase: lbkm_3704.
UDP-N-acetyl-alpha-D-glucosamine <=> UDP-N-acetyl-D-mannosamine (R00420, EC 5.1.3.14). Catalysed by UDP-N-acetylglucosamine 2-epimerase (non-hydrolysing): lbkm_1625.
D-Glucose 1-phosphate => ADP-glucose. ATP + D-Glucose 1-phosphate <=> Diphosphate + ADP-glucose (R00948, EC 2.7.7.27). Catalysed by glucose-1-phosphate adenylyltransferase: lbkm_3203, lbkm_3204.
alpha-D-Glucose 6-phosphate <=> D-Fructose 6-phosphate (R13199, EC 5.3.1.9). Catalysed by glucose-6-phosphate isomerase: lbkm_3404.
UDP-L-arabinose <=> UDP-L-arabinofuranose (R09009, EC 5.4.99.9). Catalysed by UDP-galactopyranose mutase: lbkm_3490.
D-Fructose => D-Fructose 6-phosphate. ATP + D-Fructose <=> ADP + D-Fructose 6-phosphate (R00760, EC 2.7.1.4). Catalysed by fructokinase: lbkm_1537, lbkm_2056.

## Modules complete in this genome
UDP-Gal biosynthesis, Gal => UDP-Gal (M00554)
dTDP-L-Rha biosynthesis, Glc-1P => dTDP-L-Rha (M00793)
UDP-GlcNAc biosynthesis, prokaryotes, Fru-6P => UDP-GlcNAc (M00909)
UDP-MurNAc biosynthesis, Fru-6P => UDP-MurNAc (M00995)
UDP-GlcA/GalA biosynthesis, UDP-Glc => UDP-GlcA => UDP-GalA (M00999)
UDP-Galf biosynthesis, UDP-Glc => UDP-Galf (M01004)
